One subsystem of Path2Models BMID000000141410, a genome-scale metabolic model of Streptococcus mitis (strain B6): 8 reactions and 4 genes.
The model assigns no subsystems; reactions are grouped by the KEGG pathway of their KEGG reaction, so a group may be only a fragment of its pathway. Arrows are two-way because the pipeline did not curate directions.

1. L-Isoleucine:oxygen oxidoreductase (deaminating), EC 1.4.3.2
   H2O + L-isoleucine zwitterion + dioxygen <=> NH4(+) + hydrogen peroxide + (S)-3-methyl-2-oxovalerate  (intracellular)
   Genes: smi_0906

2. L-Isoleucine:2-oxoglutarate aminotransferase, EC 2.6.1.42, 2.6.1.67
   2-oxoglutarate + L-isoleucine zwitterion <=> (S)-3-methyl-2-oxovalerate + L-glutamate  (intracellular)
   Genes: smi_0906 or MetaCyc_GC91_1832_MONOMER

3. L-Valine:2-oxoglutarate aminotransferase, EC 2.6.1.42, 2.6.1.6
   3-methyl-2-oxobutanoate + L-glutamate <=> L-valine zwitterion + 2-oxoglutarate  (intracellular)
   Genes: smi_0906 or smi_0289 or MetaCyc_GC91_1832_MONOMER

4. L-Leucine:2-oxoglutarate aminotransferase, EC 2.6.1.42, 2.6.1.6, 2.6.1.67
   4-methyl-2-oxopentanoate + L-glutamate <=> L-leucine zwitterion + 2-oxoglutarate  (intracellular)
   Genes: smi_0906 or MetaCyc_GC91_1832_MONOMER

5. L-leucine:NAD+ oxidoreductase (deaminating), EC 1.4.1.9
   H(+) + NADH(2-) + NH4(+) + 4-methyl-2-oxopentanoate <=> L-leucine zwitterion + H2O + NAD(+)  (intracellular)
   Genes: smi_0906

6. L-Valine:NAD+ oxidoreductase(deaminating), EC 1.4.1.23, 1.4.1.9
   H(+) + NADH(2-) + NH4(+) + 3-methyl-2-oxobutanoate <=> L-valine zwitterion + H2O + NAD(+)  (intracellular)
   Genes: smi_0289 or smi_0906

7. acetyl-CoA:acetoacetyl-CoA C-acetyltransferase (thioester-hydrolysing, carboxymethyl-forming), EC 2.3.3.10, 4.1.3.5
   H(+) + CoA + (3S)-3-hydroxy-3-methylglutaryl-CoA(5-) <=> acetoacetyl-CoA(4-) + H2O + acetyl-CoA(4-)  (intracellular)
   Genes: smi_1619

8. (S)-3-hydroxy-3-methylglutaryl-CoA acetoacetate-lyase (acetyl-CoA-forming), EC 4.1.3.4
   acetoacetate + acetyl-CoA(4-) <=> (3S)-3-hydroxy-3-methylglutaryl-CoA(5-)  (intracellular)

Subsystem: Valine, leucine and isoleucine degradation